Pathway: Lysine degradation - Limnohabitans sp. YIMB22184
KEGG pathway liy00310
Organism: Limnohabitans sp. YIMB22184 (Prokaryotes > Bacteria > Betaproteobacteria > Limnohabitans)
Genes are placed on KEGG's reference pathway by orthology. The organism may not use every step.
Only part of this genome's gene assignments is listed here.
Class: Metabolism > Amino acid metabolism

[Reactions]
- [Dihydrolipoyllysine-residue succinyltransferase] S-glutaryldihydrolipoyllysine => Glutaryl-CoA. Glutaryl-CoA + Enzyme N6-(dihydrolipoyl)lysine <=> CoA + [Dihydrolipoyllysine-residue succinyltransferase] S-glutaryldihydrolipoyllysine (R02571, EC 2.3.1.61). Catalysed by 2-oxoglutarate dehydrogenase E2 component (dihydrolipoamide succinyltransferase): odhB (ACHEXL_06750).
- Enzyme N6-(dihydrolipoyl)lysine => Enzyme N6-(lipoyl)lysine. Enzyme N6-(dihydrolipoyl)lysine + NAD+ <=> Enzyme N6-(lipoyl)lysine + NADH + H+ (R07618, EC 1.8.1.4). Catalysed by dihydrolipoyl dehydrogenase: lpdA (ACHEXL_06245), lpdA (ACHEXL_06745).
